AGORA2 Escherichia coli DEC4E: Flavonoid, isoflavonoid, and polyphenol metabolism
Organism: Escherichia coli DEC4E
24 reactions and 21 genes.

reaction | equation | compartment | EC | gene rule | PMID
AMZMT: S-Adenosyl-L-methionine:zymosterol C-methyltransferase | S-Adenosyl-L-methionine + zymosterol <-> S-Adenosyl-L-homocysteine + Fecosterol + H+ | cytosol | - | WP_000816232.1 or BC73_RS08080 | -
CARTNLMT: S-Adenosyl-L-methionine: Cycloartenol Methyltransferase | S-Adenosyl-L-methionine + Cycloartenol <-> 24-Methylenecycloartanol + S-Adenosyl-L-homocysteine + H+ | cytosol | - | BC73_RS08080 or WP_000816232.1 | -
CCLYSMT: S-Adenosyl-L-methionine:cytochrome-c-L-lysine N6-methyltransferase | Protein N6,N6-dimethyl-L-lysine + S-Adenosyl-L-methionine <-> Protein N6,N6,N6-trimethyl-L-lysine + S-Adenosyl-L-homocysteine | cytosol | - | BC73_RS10660 | -
CLYSMT: S-Adenosyl-L-methionine:calmodulin-L-lysine N6-methyltransferase | S-Adenosyl-L-methionine + Calmodulin L-lysine <-> S-Adenosyl-L-homocysteine + Calmodulin N6-methyl-L-lysine + H+ | cytosol | - | BC73_RS10660 | -
MDHHTMT: S-adenosyl-L-methionine:16-methoxy-2,3-dihydro-3-hydroxytabersonine N-methyltransferase | 16-Methoxy-2,3-dihydro-3-hydroxytabersonine + S-Adenosyl-L-methionine <-> S-Adenosyl-L-homocysteine + Deacetoxyvindoline + H+ | cytosol | - | BC73_RS00070 or WP_000805473.1 | -
SMTHFMT: S-Adenosyl-L-methionine:5,7,4-trihydroxyflavone 4-O-methyltransferase | S-Adenosyl-L-methionine + Apigenin <-> Acacetin + S-Adenosyl-L-homocysteine + H+ | cytosol | - | BC73_RS14210 or WP_000098902.1 | -
HCCOAHCLT: hydroxycinnamoyl-CoA:anthocyanidin 3,5-diglucoside 5-O-glucoside-6-O-hydroxycinnamoyltransferase | Caffeoyl-CoA + Pelargonidin 3,5-di-beta-D-glucoside <-> CoA + H+ + Pelargonidin 3-glucoside 5-caffeoylglucoside | cytosol | - | BC73_RS03275 | -
HCCOAHCMLT: hydroxycinnamoyl-CoA:anthocyanidin 3,5-diglucoside 5-O-glucoside-6-O-hydroxycinnamoyltransferase | Caffeoyl-CoA + Delphinidin 3,5-diglucoside <-> CoA + Delphinidin 3-glucoside 5-caffoyl-glucoside + H+ | cytosol | - | BC73_RS03275 | -
HCCOAHCT: hydroxycinnamoyl-CoA:anthocyanidin 3,5-diglucoside 5-O-glucoside-6-O-hydroxycinnamoyltransferase | 4-coumaroyl-CoA(4-) + Pelargonidin 3,5-di-beta-D-glucoside <-> Pelargonidin 3-O-beta-D-glucoside 5-O-(6-coumaroyl-beta-D-glucoside) + CoA | cytosol | - | BC73_RS03275 | -
HCLCOAHCT: hydroxycinnamoyl-CoA:anthocyanidin 3,5-diglucoside 5-O-glucoside-6-O-hydroxycinnamoyltransferase | 4-coumaroyl-CoA(4-) + Delphinidin 3,5-diglucoside <-> Delphinidin 3-O-beta-D-glucoside 5-O-(6-coumaroyl-beta-D-glucoside) + CoA | cytosol | - | BC73_RS03275 | -
HCMLCOAHCLT: hydroxycinnamoyl-CoA:anthocyanidin 3,5-diglucoside 5-O-glucoside-6-O-hydroxycinnamoyltransferase | Caffeoyl-CoA + Cyanin <-> Cyanidin 3-glucoside 5-caffeoylglucoside + CoA + H+ | cytosol | - | BC73_RS03275 | -
HCMLCOAHCT: hydroxycinnamoyl-CoA:anthocyanidin 3,5-diglucoside 5-O-glucoside-6-O-hydroxycinnamoyltransferase | 4-coumaroyl-CoA(4-) + Cyanin <-> Cyanidin 3-O-beta-D-glucoside 5-O-(6-coumaroyl-beta-D-glucoside) + CoA | cytosol | - | BC73_RS03275 | -
KVTNHHL: Kievitone-hydrate hydro-lyase | Kievitone hydrate <-> H2O + Kievitone | cytosol | - | BC73_RS14860 | -
MBFRLAAH: 4-Methylumbelliferyl-acetate acylhydrolase | 4-Methylumbelliferyl acetate + H2O <-> Acetate + H+ + Hymecromone | cytosol | - | WP_000801803.1 or BC73_RS21905 | -
MCOAMT: Malonyl-CoA:anthranilate N-malonyltransferase | anthranilate + Malonyl-CoA <-> CoA + N-Malonylanthranilate | cytosol | - | BC73_RS23625 or WP_001186649.1 | -
MNDLTOR: (R)-mandelate:NAD+ 2-oxidoreductase | NAD+ + (R)-Mandelate <-> Benzoylformate + H+ + NADH | cytosol | - | WP_000799956.1 or BC73_RS05070 | -
OCL: Orsellinate carboxy-lyase | H+ + Orsellinate <-> CO2 + Orcinol | cytosol | - | WP_000863205.1 | -
QRCTNOR: quercetin:oxygen 2,3-oxidoreductase (decyclizing) | O2 + Quercetin <-> 2-Protocatechoylphloroglucinolcarboxylate + carbon monoxide | cytosol | - | WP_000639806.1 | -
RCTRNLOR: (R)-(+)-Citronellal:NAD+ Oxidoreductase | H2O + NAD+ + (R)-(+)-Citronellal <-> Citronellate + 2 H+ + NADH | cytosol | - | BC73_RS05070 or WP_000799956.1 | -
SCTRNLOR: (S)-(-)-Citronellal:NAD+ Oxidoreductase | H2O + NAD+ + (S)-3,7-Dimethyloct-6-enal <-> Citronellate + 2 H+ + NADH | cytosol | - | WP_000799956.1 or BC73_RS05070 | -
TMCOR: thiomorpholine-3-carboxylate:NADP+ 5,6-oxidoreductase | NADP+ + Thiomorpholine 3-carboxylate <-> 3,4-Dehydrothiomorpholine-3-carboxylate + H+ + NADPH | cytosol | - | BC73_RS19090 or WP_001028095.1 | -
TMRPNCOR: thiomorpholine-3-carboxylate:NAD+ 5,6-oxidoreductase | NAD+ + Thiomorpholine 3-carboxylate <-> 3,4-Dehydrothiomorpholine-3-carboxylate + H+ + NADH | cytosol | - | BC73_RS19090 or WP_001028095.1 | -
VXNTHNNI: violaxanthin-neoxanthin isomerase (epoxide-opening) | Violaxanthin <-> Neoxanthin | cytosol | - | BC73_RS00745 or BC73_RS20175 | -
VXTHNNXI: violaxanthin-neoxanthin isomerase (epoxide-opening) | 9-cis-Neoxanthin <-> 9-cis-Violaxanthin | cytosol | - | BC73_RS20175 or BC73_RS00745 | -